One subsystem of RU47_model (JuanJ092/RU47-modelos), a genome-scale metabolic model of an organism or community that the file does not name: 6 reactions and 1 gene.
The model file names no subsystems; reactions are grouped by the subsystem or pathway that their identifiers have in BiGG, VMH, KEGG or MetaCyc, so a group may be only a fragment of its pathway.

- H2O + (S)-Methylmalonate semialdehyde + NAD+ <-> 2 H+ + Methylmalonate + NADH in the cytosol. ALDH_1, no gene assigned.
- (3S)-3,6-Diaminohexanoate -> (3S,5S)-3,5-diaminohexanoate + H+ in the cytosol. DH36M, no gene assigned.
- (3S,5S)-3,5-diaminohexanoate + H2O + NAD+ -> (S)-5-amino-3-oxohexanoate + NADH + Ammonium in the cytosol. DH35O, no gene assigned.
- (S)-5-amino-3-oxohexanoate + Acetyl-CoA + 3 H+ -> L-3-aminobutyryl-CoA + Acetoacetate in the cytosol. A53C, no gene assigned.
- L-3-aminobutyryl-CoA + H+ -> Crotonyl-CoA + Ammonium in the cytosol. AB3CL, no gene assigned.
- Acetoacetate + Butanoyl-CoA -> Acetoacetyl-CoA + Butyrate (n-C4:0) in the cytosol. BUTCT2, encoded by WP_057716091.1.

Subsystem: Lysine degradation